# Novobiocin biosynthesis - Chryseobacterium sp. PCH239
KEGG pathway chrh00401
Organism: Chryseobacterium sp. PCH239 (Prokaryotes > Bacteria > Bacteroidota > Chryseobacterium)
Derived from the reference map by orthology, which does not show that the pathway is active here.
Class: Metabolism > Biosynthesis of other secondary metabolites

Reactions
L-Tyrosine <=> 3-(4-Hydroxyphenyl)pyruvate. L-Tyrosine + 2-Oxoglutarate <=> 3-(4-Hydroxyphenyl)pyruvate + L-Glutamate (R00734, EC 2.6.1.1, 2.6.1.9). Catalysed by aspartate aminotransferase: KBP46_02360, KBP46_05220, KBP46_19195; histidinol-phosphate aminotransferase: hisC (KBP46_03690).
Prephenate => 3-(4-Hydroxyphenyl)pyruvate. Prephenate + NAD+ <=> 3-(4-Hydroxyphenyl)pyruvate + CO2 + NADH + H+ (R01728, EC 1.3.1.12). Catalysed by prephenate dehydrogenase: KBP46_08045.
